Nostoc-punctiforme (paromita98/RECONSTRUCTION-OF-GENOME-SCALE-METABOLIC-MODEL): (aminomethyl)phosphonate degradation
Organism: Nostoc punctiforme
6 reactions and 1 gene.

reaction | equation | compartment | EC | gene rule | PMID
rxn00001_c0: diphosphate phosphohydrolase | H2O + PPi -> 2 Phosphate + H+ | cytosol | 3.6.1.1 | NC_010628_1_3180407_3180910 | -
rxn00106_c0: Triphosphate phosphohydrolase | H2O + Triphosphate -> PPi + Phosphate + H+ | cytosol | 3.6.1.1 | NC_010628_1_3180407_3180910 | -
rxn00139_c0: AMP:diphosphate phospho-D-ribosyltransferase | PRPP + Adenine -> PPi + H+ + AMP | cytosol | 2.4.2.7 | - | -
rxn00915_c0: GMP:diphosphate 5-phospho-alpha-D-ribosyltransferase | PRPP + Guanine -> PPi + H+ + GMP | cytosol | 2.4.2.7 | - | -
rxn03039_c0: 1-(5'-Phosphoribosyl)-5-amino-4-imidazolecarboxamide:pyrophosphate phosphoribosyltransferase | PRPP + 5-Amino-4-imidazolecarboxyamide -> PPi + H+ + AICAR | cytosol | 2.4.2.7 | - | -
rxn12778_c0: adenine phosphoribosyltransferase | PPi + H+ + AICAR <-> PRPP + C04051 | cytosol | 2.4.2.7 | - | -